One subsystem of BO (cumbof/muODE), a genome-scale metabolic model of an organism or community that the file does not name: 7 reactions and 8 genes.

- NAD + Glycolate -> H+ + Glyoxalate + NADH in the cytosol. Glycolate:NAD+ oxidoreductase (EC 1.1.1.29), encoded by CP012938_1_3346 or CP012938_1_453.
- NAD + Glycerate <-> H+ + NADH + Hydroxypyruvate in the cytosol. D-Glycerate:NAD+ 2-oxidoreductase (EC 1.1.1.81), encoded by CP012938_1_453.
- ATP + Glycerate -> H+ + ADP + 2-Phospho-D-glycerate in the cytosol. ATP:(R)-glycerate 2-phosphotransferase (EC 2.7.1.165), encoded by CP012938_1_2820.
- 2-Phospho-D-glycerate <-> 3-Phosphoglycerate in the cytosol. 2-Phospho-D-glycerate 2,3-phosphomutase (EC 5.4.2.12), encoded by CP012938_1_1684 or CP012938_1_2341 or CP012938_1_3493.
- H2O + Glycine + 5-10-Methylenetetrahydrofolate <-> L-Serine + Tetrahydrofolate in the cytosol. 5,10-Methylenetetrahydrofolate:glycine hydroxymethyltransferase (EC 2.1.2.1), encoded by CP012938_1_893.
- L-Serine + H4MPT -> H2O + Glycine + 5,10-Methylenetetrahydromethanopterin in the cytosol. 5,10-methylenetetrahydromethanopterin:glycine hydroxymethyltransferase (EC 2.1.2.1), encoded by CP012938_1_893. Closed in the default model.
- NAD + Glycine + Tetrahydrofolate -> CO2 + NADH + NH3 + 5-10-Methylenetetrahydrofolate in the cytosol. glycine synthase (EC 1.4.4.2), encoded by CP012938_1_512.

Subsystem: photorespiration II